Latilactobacillus_curvatus_ELA204100_testmultiplegenomes (TheMEMOLab/SalmonMicrobialGenomeAtlas_SMGA): genome-scale metabolic model of Latilactobacillus curvatus
File Latilactobacillus_curvatus_ELA204100_testmultiplegenomes.mat in the GitHub repository TheMEMOLab/SalmonMicrobialGenomeAtlas_SMGA.

The model has 830 reactions, 810 metabolites and 528 genes. Metabolites by compartment: cytosol 706, extracellular space 104.
The model file names no subsystems; reactions are grouped by the subsystem or pathway that their identifiers have in BiGG, VMH, KEGG or MetaCyc, so a group may be only a fragment of its pathway.

Subsystems (reactions, genes):
- Reactions with no subsystem: 197, 172
- Transport: 117, 98
- Exchange/demand reaction: 101, 0
- Purine metabolism: 51, 47
- Pyrimidine metabolism: 49, 28
- Lipopolysaccharide biosynthesis: 18, 1
- Glycolysis / Gluconeogenesis: 15, 21
- Porphyrin and chlorophyll metabolism: 15, 4
- Lysine biosynthesis: 13, 9
- Galactose metabolism: 12, 17
- Amino sugar and nucleotide sugar metabolism: 11, 13
- Ubiquinone and other terpenoid-quinone biosynthesis: 11, 2
- Terpenoid backbone biosynthesis: 10, 10
- Pantothenate and CoA biosynthesis: 9, 6
- Alanine, aspartate and glutamate metabolism: 9, 11
- One carbon pool by folate: 9, 6
- Pentose phosphate pathway: 9, 9
- Glycine, serine and threonine metabolism: 8, 12
- Peptidoglycan biosynthesis: 8, 6
- Nicotinate and nicotinamide metabolism: 7, 5
- Pyruvate metabolism: 7, 8
- Cysteine and methionine metabolism: 6, 7
- Streptomycin biosynthesis: 6, 15
- Thiamine metabolism: 6, 6
- Arginine and proline metabolism: 6, 4
- Fatty acid elongation: 6, 1
- Fatty acid biosynthesis: 6, 2
- Exchange and demand reactions: 5, 0
- Starch and sucrose metabolism: 5, 6
- Propanoate metabolism: 5, 6
- Glycerophospholipid metabolism: 5, 5
- Phenylalanine, tyrosine and tryptophan biosynthesis: 5, 5
- Glyoxylate and dicarboxylate metabolism: 4, 4
- Methane metabolism: 4, 3
- Fructose and mannose metabolism: 4, 7
- D-Glutamine and D-glutamate metabolism: 3, 3
- Glutathione metabolism: 3, 2
- Carbon fixation in photosynthetic organisms: 3, 2
- Folate biosynthesis: 3, 3
- Riboflavin metabolism: 2, 1
- Vitamin B6 metabolism: 2, 1
- Phenylalanine metabolism: 2, 5
- Taurine and hypotaurine metabolism: 2, 4
- Pentose and glucuronate interconversions: 2, 5
- D-Alanine metabolism: 2, 3
- Glycerolipid metabolism: 2, 4
- Inositol phosphate metabolism: 2, 1
- Valine, leucine and isoleucine biosynthesis: 2, 1
- Lipoic acid metabolism: 2, 1
- glycerol-3-phosphate to cytochrome bo oxidase electron transfer: 2, 1
- Lipid A-core biosynthesis (E. coli K-12): 2, 0
- (aminomethyl)phosphonate degradation: 1, 1
- iron reduction and absorption: 1, 0
- pyruvate fermentation to acetate and lactate I: 1, 4
- Fatty Acid Degradation: 1, 1
- superoxide radicals degradation: 1, 1
- pentose phosphate pathway (oxidative branch) I: 1, 1
- Carbon fixation pathways in prokaryotes: 1, 1
- Valine, leucine and isoleucine degradation: 1, 1
- glycerol degradation V: 1, 4
- superpathway of (Kdo)2-lipid A biosynthesis: 1, 0
- sedoheptulose bisphosphate bypass: 1, 1
- Synthesis and degradation of ketone bodies: 1, 1
- L-lysine biosynthesis I: 1, 1
- Biosynthesis of siderophore group nonribosomal peptides: 1, 2
- Benzoate degradation: 1, 1
- Lysine degradation: 1, 0
- Tryptophan metabolism: 1, 0
- rubber biosynthesis: 1, 1
- Butirosin and neomycin biosynthesis: 1, 1
- Nitrogen metabolism: 1, 0
- Sulfur metabolism: 1, 3
- ophiobolin F biosynthesis: 1, 3
- 1,3-propanediol biosynthesis (engineered): 1, 1
- glycerol degradation I: 1, 3
- 9-decynoate biosynthesis: 1, 1
- enterobacterial common antigen biosynthesis: 1, 1
- ATP biosynthesis: 1, 7
- superpathway of chorismate metabolism: 1, 0
- superpathway of methylglyoxal degradation: 1, 1
- aerobic respiration I (cytochrome c): 1, 3
- heterolactic fermentation: 1, 2
- Butanoate metabolism: 1, 1
- thiamine diphosphate biosynthesis I (E. coli): 1, 1
- L-lysine degradation VII: 1, 0
- methanogenesis from H2 and CO2: 1, 2

Biomass reaction GramNegativeBiomass auto biomass: 40.1102 ATP + 35.5403 H2O + 0.00280616 Thiamine diphosphate + 0.00280616 Nicotinamide adenine dinucleotide + 0.00280616 Fe2+ + 0.00280616 Iron (Fe3+) + 0.00280616 Nicotinamide adenine dinucleotide phosphate + 0.00280616 Coenzyme A + 0.0908319 UTP + 0.00280616 FMN + 0.00280616 Flavin adenine dinucleotide oxidized + 0.00280616 Pyridoxal 5'-phosphate + 0.127801 L-Methionine + 0.00280616 S-Adenosyl-L-methionine + 0.179456 L-Serine + 0.219088 L-Glutamate + 0.219088 L-Glutamine + 0.00280616 Protoheme + 0.135407 GTP + 0.200831 L-Aspartate + 0.427934 L-Alanine + 0.00280616 UDP-N-acetyl-D-glucosamine + 0.285438 L-Lysine + 0.200831 L-Asparagine + 0.50987 Glycine + 0.00280616 Reduced glutathione + 0.00280616 Riboflavin + 0.0841036 CTP + 0.154519 L-Phenylalanine + 0.120677 L-Tyrosine + 0.0761465 L-Cysteine + 0.00280616 5,6,7,8-Tetrahydrofolate + 0.00280616 10-Formyltetrahydrofolate + 0.211073 L-Threonine + 0.0185214 DATP + 0.00280616 5-Methyltetrahydrofolate + 0.184355 L-Proline + 0.00280616 Adenosylcobalamin + 0.0135225 DGTP + 0.0185214 DTTP + 0.0135225 DCTP + 0.00280616 Siroheme + 0.0250106 Undecaprenyl diphosphate + 0.00280616 Manganese + 0.00280616 Zinc + 0.00280616 Putrescine + 0.00280616 Spermidine + 0.00280616 Potassium + 0.00280616 Biotin + 0.375389 L-Leucine + 0.241799 L-Isoleucine + 0.0792636 L-Histidine + 0.246697 L-Arginine + 0.00280616 ACP + 0.00280616 Calcium + 0.00280616 Copper + 0.00280616 Magnesium + 0.00280616 Sulfate + 0.0472019 L-Tryptophan + 0.352233 L-Valine + 0.00280616 Chloride + 0.00280616 Co2+ + 0.00280616 Ubiquinone-8 + 0.00280616 Menaquinone 8 + 0.00280616 2-Demethylmenaquinone 8 + 0.0250106 Core oligosaccharide lipid A + 0.0311453 Phosphatidylglycerol (dioctadecanoyl, n-C18:0) + 0.0311453 Phosphatidylethanolamine (dioctadecanoyl, n-C18:0) + 0.0250106 PGP + 0.0311453 Cardiolipin (tetraoctadecanoyl, n-C18:0) + proteinsynth + dnarep + rnatrans => 40 ADP + 39.9972 Phosphate + 40 H+ + Biomass: total + 0.484606 Diphosphate + 0.00280616 5,6-Dimethylbenzimidazole + 0.00280616 Cobinamide + 0.00280616 Apoprotein + 0.0250106 PGPm1